One subsystem of SRR9220282.asm1 (Gibbons-Lab/2021_microbiome_course_data), a genome-scale metabolic model of an organism or community that the file does not name: 6 reactions and 4 genes.
The model file names no subsystems; reactions are grouped by the subsystem or pathway that their identifiers have in BiGG, VMH, KEGG or MetaCyc, so a group may be only a fragment of its pathway.

1. Adenosylcobinamide-phosphate synthase, EC 6.3.1.10
   Adenosyl-cobyric acid + 1-Aminopropan-2-ol + ATP -> Adenosyl cobinamide + ADP + H+ + Phosphate  (cytosol)
   Genes: k141_75_70

2. Adenosylcobinamide-phosphate synthase, EC 6.3.1.10
   Adenosyl-cobyric acid + D-1-Aminopropan-2-ol O-phosphate + ATP -> Adenosyl cobinamide phosphate + ADP + H+ + Phosphate  (cytosol)
   Genes: k141_75_70 or k141_75_72

3. Hydroxymethylpyrimidine kinase (CTP)
   4-Amino-5-hydroxymethyl-2-methylpyrimidine + CTP -> 4-Amino-2-methyl-5-phosphomethylpyrimidine + CDP + H+  (cytosol)
   Genes: k141_78_1

4. Hydroxymethylpyrimidine kinase (UTP)
   4-Amino-5-hydroxymethyl-2-methylpyrimidine + UTP -> 4-Amino-2-methyl-5-phosphomethylpyrimidine + H+ + UDP  (cytosol)
   Genes: k141_78_1

5. Hydroxymethylpyrimidine kinase (GTP)
   4-Amino-5-hydroxymethyl-2-methylpyrimidine + GTP -> 4-Amino-2-methyl-5-phosphomethylpyrimidine + GDP + H+  (cytosol)
   Genes: k141_78_1

6. Phosphopantothenate-cysteine ligase, EC 6.3.2.5
   D-4'-Phosphopantothenate + CTP + L-Cysteine -> N-((R)-4-Phosphopantothenoyl)-L-cysteine + CDP + H+ + Phosphate  (cytosol)
   Genes: k141_60_11

Genes: k141_75_70, k141_75_72, k141_78_1, k141_60_11

Subsystem: Vitamins and Cofactor Biosynthesis